Transport, Inner Membrane in an organism or community that the file does not name (part 1 of 3)
Subsystem of MYb375 (Mvgnu/glyclact), a genome-scale metabolic model of an organism or community that the file does not name. It holds 371 reactions and 283 genes.
The model file names no subsystems; reactions are grouped by the subsystem or pathway that their identifiers have in BiGG, VMH, KEGG or MetaCyc, so a group may be only a fragment of its pathway.

reaction | equation | compartment | EC | gene rule | PMID
1,2 diacylglycerol transport via flipping (periplasm to cytoplasm, n-C14:0) | 1,2-Diacyl-sn-glycerol (ditetradecanoyl, n-C14:0) [periplasm] => 1,2-Diacyl-sn-glycerol (ditetradecanoyl, n-C14:0) [cytosol] | several | - | - | -
1,2 diacylglycerol transport via flipping (periplasm to cytoplasm, n-C16:0) | 1,2-Diacyl-sn-glycerol (dihexadecanoyl, n-C16:0) [periplasm] => 1,2-Diacyl-sn-glycerol (dihexadecanoyl, n-C16:0) [cytosol] | several | - | - | -
1,2 diacylglycerol transport via flipping (periplasm to cytoplasm, n-C18:0) | 1,2-Diacyl-sn-glycerol (dioctadecanoyl, n-C18:0) [periplasm] => 1,2-Diacyl-sn-glycerol (dioctadecanoyl, n-C18:0) [cytosol] | several | - | - | -
1,2 diacylglycerol transport via flipping (periplasm to cytoplasm, n-C18:1) | 1,2-Diacyl-sn-glycerol (dioctadec-11-enoyl, n-C18:1) [periplasm] => 1,2-Diacyl-sn-glycerol (dioctadec-11-enoyl, n-C18:1) [cytosol] | several | - | - | -
1,4-alpha-D-glucan transport via ABC system (periplasm) | 1,4-alpha-D-glucan [periplasm] + ATP [cytosol] + H2O [cytosol] => 1,4-alpha-D-glucan [cytosol] + ADP [cytosol] + H+ [cytosol] + Phosphate [cytosol] | several | - | NOEGBLFC_01494 and NOEGBLFC_01495 and NOEGBLFC_01496 and NOEGBLFC_01497 | -
2,3-diaminopropionate transport in via proton symport | 2,3-diaminopropionate [periplasm] + H+ [periplasm] => 2,3-diaminopropionate [cytosol] + H+ [cytosol] | several | - | - | -
2 5 diketo D gluconate transport via proton symport  reversible  periplasm | 2,5-diketo-D-gluconate [periplasm] + H+ [periplasm] => 2,5-diketo-D-gluconate [cytosol] + H+ [cytosol] | several | - | - | -
2-Acyl-sn-glycero-3-phosphatidate (n-C12:0) transporter via facilitated diffusion (periplasm) | 2-dodecanoyl-sn-glycerol 3-phosphate [periplasm] => 2-dodecanoyl-sn-glycerol 3-phosphate [cytosol] | several | - | NOEGBLFC_02347 | -
2-Acyl-sn-glycero-3-phosphatidate (n-C14:1) transporter via facilitated diffusion (periplasm) | 2-tetradec-7-enoyl-sn-glycerol 3-phosphate [periplasm] => 2-tetradec-7-enoyl-sn-glycerol 3-phosphate [cytosol] | several | - | NOEGBLFC_02347 | -
2-Acyl-sn-glycero-3-phosphatidate (n-C16:1) transporter via facilitated diffusion (periplasm) | 2-hexadec-9-enoyl-sn-glycerol 3-phosphate [periplasm] => 2-hexadec-9-enoyl-sn-glycerol 3-phosphate [cytosol] | several | - | NOEGBLFC_02347 | -
2-Acyl-sn-glycero-3-phosphoethanolamine (n-C12:0) transporter via facilitated diffusion (periplasm) | 2-Acyl-sn-glycero-3-phosphoethanolamine (n-C12:0) [periplasm] => 2-Acyl-sn-glycero-3-phosphoethanolamine (n-C12:0) [cytosol] | several | - | NOEGBLFC_02347 | -
2-Acyl-sn-glycero-3-phosphoethanolamine (n-C14:0) transporter via facilitated diffusion (periplasm) | 2-Acyl-sn-glycero-3-phosphoethanolamine (n-C14:0) [periplasm] => 2-Acyl-sn-glycero-3-phosphoethanolamine (n-C14:0) [cytosol] | several | - | NOEGBLFC_02347 | -
2-Acyl-sn-glycero-3-phosphoethanolamine (n-C14:1) transporter via facilitated diffusion (periplasm) | 2-Acyl-sn-glycero-3-phosphoethanolamine (n-C14:1) [periplasm] => 2-Acyl-sn-glycero-3-phosphoethanolamine (n-C14:1) [cytosol] | several | - | NOEGBLFC_02347 | -
2-Acyl-sn-glycero-3-phosphoethanolamine (n-C16:0) transporter via facilitated diffusion (periplasm) | 2-Acyl-sn-glycero-3-phosphoethanolamine (n-C16:0) [periplasm] => 2-Acyl-sn-glycero-3-phosphoethanolamine (n-C16:0) [cytosol] | several | - | NOEGBLFC_02347 | -
2-Acyl-sn-glycero-3-phosphoethanolamine (n-C16:1) transporter via facilitated diffusion (periplasm) | 2-Acyl-sn-glycero-3-phosphoethanolamine (n-C16:1) [periplasm] => 2-Acyl-sn-glycero-3-phosphoethanolamine (n-C16:1) [cytosol] | several | - | NOEGBLFC_02347 | -
2-Acyl-sn-glycero-3-phosphoethanolamine (n-C18:0) transporter via facilitated diffusion (periplasm) | 2-Acyl-sn-glycero-3-phosphoethanolamine (n-C18:0) [periplasm] => 2-Acyl-sn-glycero-3-phosphoethanolamine (n-C18:0) [cytosol] | several | - | NOEGBLFC_02347 | -
2-Acyl-sn-glycero-3-phosphoethanolamine (n-C18:1) transporter via facilitated diffusion (periplasm) | 2-Acyl-sn-glycero-3-phosphoethanolamine (n-C18:1) [periplasm] => 2-Acyl-sn-glycero-3-phosphoethanolamine (n-C18:1) [cytosol] | several | - | NOEGBLFC_02347 | -
2-Acyl-sn-glycero-3-phosphoglycerol (n-C12:0) transporter via facilitated diffusion (periplasm) | 2-Acyl-sn-glycero-3-phosphoglycerol (n-C12:0) [periplasm] => 2-Acyl-sn-glycero-3-phosphoglycerol (n-C12:0) [cytosol] | several | - | NOEGBLFC_02347 | -
2-Acyl-sn-glycero-3-phosphoglycerol (n-C14:0) transporter via facilitated diffusion (periplasm) | 2-Acyl-sn-glycero-3-phosphoglycerol (n-C14:0) [periplasm] => 2-Acyl-sn-glycero-3-phosphoglycerol (n-C14:0) [cytosol] | several | - | NOEGBLFC_02347 | -
2-Acyl-sn-glycero-3-phosphoglycerol (n-C14:1) transporter via facilitated diffusion (periplasm) | 2-Acyl-sn-glycero-3-phosphoglycerol (n-C14:1) [periplasm] => 2-Acyl-sn-glycero-3-phosphoglycerol (n-C14:1) [cytosol] | several | - | NOEGBLFC_02347 | -
2-Acyl-sn-glycero-3-phosphoglycerol (n-C16:0) transporter via facilitated diffusion (periplasm) | 2-Acyl-sn-glycero-3-phosphoglycerol (n-C16:0) [periplasm] => 2-Acyl-sn-glycero-3-phosphoglycerol (n-C16:0) [cytosol] | several | - | NOEGBLFC_02347 | -
2-Acyl-sn-glycero-3-phosphoglycerol (n-C16:1) transporter via facilitated diffusion (periplasm) | 2-Acyl-sn-glycero-3-phosphoglycerol (n-C16:1) [periplasm] => 2-Acyl-sn-glycero-3-phosphoglycerol (n-C16:1) [cytosol] | several | - | NOEGBLFC_02347 | -
2-Acyl-sn-glycero-3-phosphoglycerol (n-C18:0) transporter via facilitated diffusion (periplasm) | 2-Acyl-sn-glycero-3-phosphoglycerol (n-C18:0) [periplasm] => 2-Acyl-sn-glycero-3-phosphoglycerol (n-C18:0) [cytosol] | several | - | NOEGBLFC_02347 | -
2-Acyl-sn-glycero-3-phosphoglycerol (n-C18:1) transporter via facilitated diffusion (periplasm) | 2-Acyl-sn-glycero-3-phosphoglycerol (n-C18:1) [periplasm] => 2-Acyl-sn-glycero-3-phosphoglycerol (n-C18:1) [cytosol] | several | - | NOEGBLFC_02347 | -
2 ketogluconate transporter | 2-Dehydro-D-gluconate [periplasm] + H+ [periplasm] => 2-Dehydro-D-gluconate [cytosol] + H+ [cytosol] | several | - | NOEGBLFC_00419 | -
2-oxobutanoate transport out via proton symport (periplasm) | 2-Oxobutanoate [periplasm] + H+ [periplasm] => 2-Oxobutanoate [cytosol] + H+ [cytosol] | several | - | - | -
D Glycerate 2 phosphate phosphate antiporter periplasm | D-Glycerate 2-phosphate [periplasm] + Phosphate [cytosol] => D-Glycerate 2-phosphate [cytosol] + Phosphate [periplasm] | several | - | - | -
3 Phospho D glycerate phosphate antiporter periplasm | 3-Phospho-D-glycerate [periplasm] + Phosphate [cytosol] => 3-Phospho-D-glycerate [cytosol] + Phosphate [periplasm] | several | - | - | -
3,4DHBZ1t LPAREN pp RPAREN | 3,4-Dihydroxybenzoate [periplasm] + H+ [periplasm] => 3,4-Dihydroxybenzoate [cytosol] + H+ [cytosol] | several | - | NOEGBLFC_03486 | -
P-aminobenzoyl glutamate:H+ symporter | 4-aminobenzoyl-glutamate [periplasm] + H+ [periplasm] => 4-aminobenzoyl-glutamate [cytosol] + H+ [cytosol] | several | - | NOEGBLFC_01601 | -
4 hydroxyphenylacetate transport in via proton symport periplasm | 4-Hydroxyphenylacetate [periplasm] + H+ [periplasm] => 4-Hydroxyphenylacetate [cytosol] + H+ [cytosol] | several | - | - | -
4-hydroxy-L-threonine transport | 4-Hydroxy-L-threonine [periplasm] + H+ [periplasm] => 4-Hydroxy-L-threonine [cytosol] + H+ [cytosol] | several | - | - | -
5-Dehydro-D-gluconate transport via proton symport, reversible (periplasm) | 5-Dehydro-D-gluconate [periplasm] + H+ [periplasm] => 5-Dehydro-D-gluconate [cytosol] + H+ [cytosol] | several | - | NOEGBLFC_02498 | -
5-Methylthio-D-ribose transport via proton symport (periplasm) | 5-Methylthio-D-ribose [periplasm] + H+ [periplasm] => 5-Methylthio-D-ribose [cytosol] + H+ [cytosol] | several | - | - | -
6 Hydroxy Nicotinic acid transport via proton symport  periplasm | 6-Hydroxynicotinate [periplasm] + H+ [periplasm] => 6-Hydroxynicotinate [cytosol] + H+ [cytosol] | several | - | NOEGBLFC_04364 | -
Acetoacetate transport via proton symport  (periplasm) | Acetoacetate [periplasm] + H+ [periplasm] => Acetoacetate [cytosol] + H+ [cytosol] | several | - | - | -
Acetaldehyde reversible transport (periplasm) | Acetaldehyde [periplasm] <=> Acetaldehyde [cytosol] | several | - | none (spontaneous) | -
N-acetylneuraminate proton symport (periplasm) | N-Acetylneuraminate [periplasm] + H+ [periplasm] => N-Acetylneuraminate [cytosol] + H+ [cytosol] | several | - | NOEGBLFC_00447 | -
Cisaconitate transport periplasm | Cis-Aconitate [periplasm] => Cis-Aconitate [cytosol] | several | - | - | -
O-Acetyl-L-serine export via facilitated transport | O-Acetyl-L-serine [cytosol] => O-Acetyl-L-serine [periplasm] | several | - | NOEGBLFC_00059 or NOEGBLFC_03738 | -
Acetate reversible transport via proton symport (periplasm) | Acetate [periplasm] + H+ [periplasm] => Acetate [cytosol] + H+ [cytosol] | several | - | NOEGBLFC_03282 | -
Na+/Acetate symport (periplasm) | Acetate [periplasm] + Sodium [periplasm] => Acetate [cytosol] + Sodium [cytosol] | several | - | NOEGBLFC_04632 | -
Adenine transport via proton symport (reversible) (periplasm) | Adenine [periplasm] + H+ [periplasm] => Adenine [cytosol] + H+ [cytosol] | several | - | NOEGBLFC_00443 or NOEGBLFC_02181 | -
Adenosine transport in via proton symport (periplasm) | Adenosine [periplasm] + H+ [periplasm] => Adenosine [cytosol] + H+ [cytosol] | several | - | NOEGBLFC_03356 or NOEGBLFC_04272 | -
AEP transport via ABC system periplasm | 2-Aminoethylphosphonate [periplasm] + ATP [cytosol] + H2O [cytosol] => 2-Aminoethylphosphonate [cytosol] + ADP [cytosol] + H+ [cytosol] + Phosphate [cytosol] | several | - | (NOEGBLFC_00160 and NOEGBLFC_03799) or (NOEGBLFC_02673 and NOEGBLFC_02674) or (NOEGBLFC_01599 and NOEGBLFC_02789 and NOEGBLFC_02790) | -
Quorum signal AI-2 exporter | (2R,4S)-2-methyl-2,3,3,4-tetrahydroxytetrahydrofuran [cytosol] => (2R,4S)-2-methyl-2,3,3,4-tetrahydroxytetrahydrofuran [periplasm] | several | - | NOEGBLFC_00162 | -
2-oxoglutarate reversible transport via symport (periplasm) | 2-Oxoglutarate [periplasm] + H+ [periplasm] => 2-Oxoglutarate [cytosol] + H+ [cytosol] | several | - | - | -
D-alanyl-D-alanine (DalaDala) transport via ABC system (periplasm) | D-Alanyl-D-alanine [periplasm] + ATP [cytosol] + H2O [cytosol] => ADP [cytosol] + D-Alanyl-D-alanine [cytosol] + H+ [cytosol] + Phosphate [cytosol] | several | - | (NOEGBLFC_00332 and NOEGBLFC_00333 and NOEGBLFC_00335 and NOEGBLFC_00337) or (NOEGBLFC_00708 and NOEGBLFC_01824 and NOEGBLFC_01826 and NOEGBLFC_01828) or (NOEGBLFC_00708 and NOEGBLFC_01826 and NOEGBLFC_01827 and NOEGBLFC_01828) or (NOEGBLFC_00708 and NOEGBLFC_01826 and NOEGBLFC_01827 and NOEGBLFC_03178) or (NOEGBLFC_00332 and NOEGBLFC_00333 and NOEGBLFC_00335 and NOEGBLFC_00336 and NOEGBLFC_00337) or (NOEGBLFC_00708 and NOEGBLFC_00710 and NOEGBLFC_01826 and NOEGBLFC_01827 and NOEGBLFC_03178) or (NOEGBLFC_00708 and NOEGBLFC_01824 and NOEGBLFC_01826 and NOEGBLFC_01827 and NOEGBLFC_01828) | -
Allantoin transport in via proton symport (periplasm) | Allantoin [periplasm] + H+ [periplasm] => Allantoin [cytosol] + H+ [cytosol] | several | - | NOEGBLFC_01766 | -
D-allose transport via ABC system (periplasm) | D-Allose [periplasm] + ATP [cytosol] + H2O [cytosol] => ADP [cytosol] + D-Allose [cytosol] + H+ [cytosol] + Phosphate [cytosol] | several | - | NOEGBLFC_03934 and NOEGBLFC_03938 | -
Ampicilin transport  periplasm | Ampicillin [periplasm] => Ampicillin [cytosol] | several | - | - | -
L-asparagine reversible transport via proton symport (periplasm) | L-Asparagine [periplasm] + H+ [periplasm] => L-Asparagine [cytosol] + H+ [cytosol] | several | - | NOEGBLFC_04327 | -
Arsenite efflux via ATP hydrolysis (periplasm) | Arsenite [cytosol] + ATP [cytosol] + H2O [cytosol] => ADP [cytosol] + Arsenite [periplasm] + H+ [cytosol] + Phosphate [cytosol] | several | 3.6.3.16 | NOEGBLFC_03537 | -
Arsenate reversible transport via symport (periplasm) | Arsenate [periplasm] + H+ [periplasm] => Arsenate [cytosol] + H+ [cytosol] | several | - | - | -
L-aspartate transport via ABC system (periplasm) | L-Aspartate [periplasm] + ATP [cytosol] + H2O [cytosol] => ADP [cytosol] + L-Aspartate [cytosol] + H+ [cytosol] + Phosphate [cytosol] | several | 3.6.3.21 | (NOEGBLFC_00573 and NOEGBLFC_00574 and NOEGBLFC_00575) or (NOEGBLFC_02040 and NOEGBLFC_03946 and NOEGBLFC_03947) or (NOEGBLFC_00573 and NOEGBLFC_00574 and NOEGBLFC_00575 and NOEGBLFC_00576) or (NOEGBLFC_01336 and NOEGBLFC_01337 and NOEGBLFC_01338 and NOEGBLFC_01339) | -
Aspartate transport via proton symport (2 H) (periplasm) | L-Aspartate [periplasm] + 2 H+ [periplasm] => L-Aspartate [cytosol] + 2 H+ [cytosol] | several | - | NOEGBLFC_00315 | -
L-asparate transport via proton symport (3 H) (periplasm) | L-Aspartate [periplasm] + 3 H+ [periplasm] => L-Aspartate [cytosol] + 3 H+ [cytosol] | several | - | NOEGBLFC_04573 | -
L-aspartate transport in via proton symport (periplasm) | L-Aspartate [periplasm] + H+ [periplasm] => L-Aspartate [cytosol] + H+ [cytosol] | several | - | NOEGBLFC_04629 | -
Beta-alanine transport in via proton symport (periplasm) | Beta-Alanine [periplasm] + H+ [periplasm] => Beta-Alanine [cytosol] + H+ [cytosol] | several | - | NOEGBLFC_00918 | -
Bicarbonate transport via ABC system (periplasm) | ATP [cytosol] + H2O [cytosol] + Bicarbonate [periplasm] => ADP [cytosol] + H+ [cytosol] + Bicarbonate [cytosol] + Phosphate [cytosol] | several | - | NOEGBLFC_03348 | -
Biotin transport via proton symport (periplasm) | Biotin [periplasm] + H+ [periplasm] => Biotin [cytosol] + H+ [cytosol] | several | - | - | -
Butanol transport via proton symport (periplasm) | Butanol [periplasm] + H+ [periplasm] => Butanol [cytosol] + H+ [cytosol] | several | - | - | -
Butanesulfonate transport via ABC system (periplasm) | ATP [cytosol] + Butanesulfonate [periplasm] + H2O [cytosol] => ADP [cytosol] + Butanesulfonate [cytosol] + H+ [cytosol] + Phosphate [cytosol] | several | - | NOEGBLFC_00868 or NOEGBLFC_03348 or NOEGBLFC_03349 or (NOEGBLFC_00865 and NOEGBLFC_00868) or (NOEGBLFC_00866 and NOEGBLFC_00868) or (NOEGBLFC_00054 and NOEGBLFC_00055 and NOEGBLFC_00056) or (NOEGBLFC_00865 and NOEGBLFC_00866 and NOEGBLFC_00868) or (NOEGBLFC_00865 and NOEGBLFC_00866 and NOEGBLFC_03458) | -
Benzyl alcohol transport in via proton symport (periplasm) | Benzyl alcohol [periplasm] + H+ [periplasm] => Benzyl alcohol [cytosol] + H+ [cytosol] | several | - | - | -
Benzaldehyde transport in via proton symport (periplasm) | Benzaldehyde [periplasm] + H+ [periplasm] => Benzaldehyde [cytosol] + H+ [cytosol] | several | - | - | -
Benzoate transport in via proton symport  2H | Benzoate [periplasm] + 2 H+ [periplasm] => Benzoate [cytosol] + 2 H+ [cytosol] | several | - | - | -
Cadmium (Cd+2) transport out via proton antiport (periplasm) | Cadmium [cytosol] + H+ [periplasm] + Potassium [periplasm] => Cadmium [periplasm] + H+ [cytosol] + Potassium [cytosol] | several | - | NOEGBLFC_03855 | -
L-Cysteinylglycine (Cys-Gly) transport via ABC system (periplasm) | ATP [cytosol] + Cys Gly [periplasm] + H2O [cytosol] => ADP [cytosol] + Cys Gly [cytosol] + H+ [cytosol] + Phosphate [cytosol] | several | - | (NOEGBLFC_00332 and NOEGBLFC_00333 and NOEGBLFC_00335 and NOEGBLFC_00337) or (NOEGBLFC_00708 and NOEGBLFC_01826 and NOEGBLFC_01827 and NOEGBLFC_03178) or (NOEGBLFC_00332 and NOEGBLFC_00333 and NOEGBLFC_00335 and NOEGBLFC_00336 and NOEGBLFC_00337) or (NOEGBLFC_00708 and NOEGBLFC_00710 and NOEGBLFC_01826 and NOEGBLFC_01827 and NOEGBLFC_03178) | -
Choline transport via ABC system (periplasm) | ATP [cytosol] + Choline [periplasm] + H2O [cytosol] => ADP [cytosol] + Choline [cytosol] + H+ [cytosol] + Phosphate [cytosol] | several | - | (NOEGBLFC_03136 and NOEGBLFC_03137 and NOEGBLFC_03138) or (NOEGBLFC_03136 and NOEGBLFC_03138 and NOEGBLFC_03139) | -
Chloramphenicol transport via diffusion  periplasm to cytosol | Chloramphenicol [periplasm] => Chloramphenicol [cytosol] | several | - | - | -
CO2 transporter via diffusion (periplasm) | CO2 [periplasm] <=> CO2 [cytosol] | several | - | none (spontaneous) | -
Cobalt transport out via proton antiporter (periplasm) | Co2+ [cytosol] + H+ [periplasm] + Potassium [periplasm] => Co2+ [periplasm] + H+ [cytosol] + Potassium [cytosol] | several | - | NOEGBLFC_03855 | -
Creatine transport via proton symport  reversible  periplasm | Creatine cytosol [periplasm] + H+ [periplasm] => Creatine cytosol [cytosol] + H+ [cytosol] | several | - | NOEGBLFC_03352 | -
L-carnitine transport via ABC system (periplasm) | ATP [cytosol] + L-Carnitine [periplasm] + H2O [cytosol] => ADP [cytosol] + L-Carnitine [cytosol] + H+ [cytosol] + Phosphate [cytosol] | several | - | (NOEGBLFC_04488 and NOEGBLFC_04489) or (NOEGBLFC_03136 and NOEGBLFC_03137 and NOEGBLFC_03138) or (NOEGBLFC_03136 and NOEGBLFC_03138 and NOEGBLFC_03139) or (NOEGBLFC_04488 and NOEGBLFC_04489 and NOEGBLFC_04490) | -
L-carnitine outward transport (H+ antiport) | L-Carnitine [periplasm] + H+ [periplasm] => L-Carnitine [cytosol] + H+ [cytosol] | several | - | NOEGBLFC_00169 or NOEGBLFC_02609 | -
Carnitine/butyrobetaine antiporter (periplasm) | L-Carnitine [periplasm] + Gamma-butyrobetaine [cytosol] => L-Carnitine [cytosol] + Gamma-butyrobetaine [periplasm] | several | - | - | -
Chromate transport via ABC system (periplasm) | ATP [cytosol] + Chromate [periplasm] + H2O [cytosol] => ADP [cytosol] + Chromate [cytosol] + H+ [cytosol] + Phosphate [cytosol] | several | - | NOEGBLFC_03348 or NOEGBLFC_03799 | -
Cytosine transport in via proton symport (periplasm) | Cytosine [periplasm] + H+ [periplasm] => Cytosine [cytosol] + H+ [cytosol] | several | - | - | -
Crotonobetaine transport via ABC system (periplasm) | ATP [cytosol] + Crotonobetaine [periplasm] + H2O [cytosol] => ADP [cytosol] + Crotonobetaine [cytosol] + H+ [cytosol] + Phosphate [cytosol] | several | - | (NOEGBLFC_04488 and NOEGBLFC_04489) or (NOEGBLFC_04488 and NOEGBLFC_04489 and NOEGBLFC_04490) | -
Cronobetaine outward transport (H+ antiport) | Crotonobetaine [periplasm] + H+ [periplasm] <=> Crotonobetaine [cytosol] + H+ [cytosol] | several | - | NOEGBLFC_00169 or NOEGBLFC_02609 | -
Cyanate transport via proton symport  periplasm | Hydrogen cyanide [periplasm] + H+ [periplasm] => Hydrogen cyanide [cytosol] + H+ [cytosol] | several | - | NOEGBLFC_03903 | -
D-cysteine uptake via ABC system (periplasm) | ATP [cytosol] + D-Cysteine [periplasm] + H2O [cytosol] => ADP [cytosol] + D-Cysteine [cytosol] + H+ [cytosol] + Phosphate [cytosol] | several | - | - | -
Cytidine transport in via proton symport (periplasm) | Cytidine [periplasm] + H+ [periplasm] => Cytidine [cytosol] + H+ [cytosol] | several | - | NOEGBLFC_03356 or NOEGBLFC_04272 | -
Deoxyadenosine transport in via proton symport (periplasm) | Deoxyadenosine [periplasm] + H+ [periplasm] => Deoxyadenosine [cytosol] + H+ [cytosol] | several | - | NOEGBLFC_03356 or NOEGBLFC_04272 | -
D-alanine transport via ABC peptide transporter | D-Alanine [periplasm] + ATP [cytosol] + H2O [cytosol] => ADP [cytosol] + D-Alanine [cytosol] + H+ [cytosol] + Phosphate [cytosol] | several | - | NOEGBLFC_02713 and NOEGBLFC_02716 and NOEGBLFC_02717 | -
D-alanine transport in via proton symport (periplasm) | D-Alanine [periplasm] + H+ [periplasm] => D-Alanine [cytosol] + H+ [cytosol] | several | - | NOEGBLFC_00918 | -
M-diaminopimelic acid ABC transport (periplasm) | Meso-2,6-Diaminoheptanedioate [periplasm] + ATP [cytosol] + H2O [cytosol] => Meso-2,6-Diaminoheptanedioate [cytosol] + ADP [cytosol] + H+ [cytosol] + Phosphate [cytosol] | several | - | NOEGBLFC_02042 | -
Deoxycytidine transport in via proton symport (periplasm) | Deoxycytidine [periplasm] + H+ [periplasm] => Deoxycytidine [cytosol] + H+ [cytosol] | several | - | NOEGBLFC_03356 or NOEGBLFC_04272 | -
2-dehydro-3-deoxy-D-gluconate transport via proton symport, reversible (periplasm) | 2-Dehydro-3-deoxy-D-gluconate [periplasm] + H+ [periplasm] => 2-Dehydro-3-deoxy-D-gluconate [cytosol] + H+ [cytosol] | several | - | - | -
Deoxyguanosine transport in via proton symport (periplasm) | Deoxyguanosine [periplasm] + H+ [periplasm] => Deoxyguanosine [cytosol] + H+ [cytosol] | several | - | NOEGBLFC_03356 | -
Dihydroxyacetone transport via facilitated diffusion (periplasm) | Dihydroxyacetone [periplasm] <=> Dihydroxyacetone [cytosol] | several | - | - | -
Deoxyinosine transport in via proton symport (periplasm) | Deoxyinosine [periplasm] + H+ [periplasm] => Deoxyinosine [cytosol] + H+ [cytosol] | several | - | NOEGBLFC_03356 | -
Deoxy D ribose transport via proton symport periplasm | Deoxyribose [periplasm] + H+ [periplasm] => Deoxyribose [cytosol] + H+ [cytosol] | several | - | - | -
D-serine transport in via proton symport (periplasm) | H+ [periplasm] + D-Serine [periplasm] => H+ [cytosol] + D-Serine [cytosol] | several | - | NOEGBLFC_00918 | -
Deoxyuridine transport in via proton symport (periplasm) | Deoxyuridine [periplasm] + H+ [periplasm] => Deoxyuridine [cytosol] + H+ [cytosol] | several | - | NOEGBLFC_03356 or NOEGBLFC_04272 | -
D-lactate transport via proton symport (periplasm) | H+ [periplasm] + D-Lactate [periplasm] <=> H+ [cytosol] + D-Lactate [cytosol] | several | - | NOEGBLFC_01652 | -
Ethanolamine transport in via proton symport | Ethanolamine [periplasm] + H+ [periplasm] => Ethanolamine [cytosol] + H+ [cytosol] | several | - | NOEGBLFC_01852 | -
Ethanesulfonate transport via ABC system (periplasm) | ATP [cytosol] + Ethanesulfonate [periplasm] + H2O [cytosol] => ADP [cytosol] + Ethanesulfonate [cytosol] + H+ [cytosol] + Phosphate [cytosol] | several | - | NOEGBLFC_00868 or NOEGBLFC_03348 or NOEGBLFC_03349 or (NOEGBLFC_00865 and NOEGBLFC_00868) or (NOEGBLFC_00866 and NOEGBLFC_00868) or (NOEGBLFC_00865 and NOEGBLFC_00866 and NOEGBLFC_00868) or (NOEGBLFC_00865 and NOEGBLFC_00866 and NOEGBLFC_03458) | -
Ethanol reversible transport via diffusion (periplasm) | Ethanol [periplasm] <=> Ethanol [cytosol] | several | - | none (spontaneous) | -
Fructose-6-phosphate transport via phosphate antiport (periplasm) | D-Fructose 6-phosphate [periplasm] + 2 Phosphate [cytosol] => D-Fructose 6-phosphate [cytosol] + 2 Phosphate [periplasm] | several | - | - | -
Fatty-acid--CoA ligase (isobutanoate transport via vectoral Co-A coupling) | ATP [cytosol] + CoA [cytosol] + H+ [periplasm] + Isobutyrate [periplasm] => AMP [cytosol] + H+ [cytosol] + Isobutyryl-CoA [cytosol] + Diphosphate [cytosol] | several | - | - | -
Fatty-acid--CoA ligase (butanoate transport via vectoral Co-A coupling) | ATP [cytosol] + Butyrate (n-C4:0) [periplasm] + CoA [cytosol] + H+ [periplasm] => AMP [cytosol] + Butanoyl-CoA [cytosol] + H+ [cytosol] + Diphosphate [cytosol] | several | - | - | -
Fatty-acid--CoA ligase (isovalerate transport via vectoral Co-A coupling) | 3-Methylbutanoic acid [periplasm] + ATP [cytosol] + CoA [cytosol] + H+ [periplasm] => AMP [cytosol] + H+ [cytosol] + Isovaleryl-CoA [cytosol] + Diphosphate [cytosol] | several | - | - | -
Fatty-acid--CoA ligase (pentanoate / valerate transport via vectoral Co-A coupling) | ATP [cytosol] + CoA [cytosol] + H+ [periplasm] + Pentanoate [periplasm] => AMP [cytosol] + H+ [cytosol] + Diphosphate [cytosol] + Pentanoyl-CoA [cytosol] | several | - | NOEGBLFC_00950 | -
FAD transporter, periplasm | FAD [cytosol] => FAD [periplasm] | several | - | NOEGBLFC_03963 | -
Formaldehyde transport via diffusion (periplasm) | Formaldehyde [periplasm] <=> Formaldehyde [cytosol] | several | - | none (spontaneous) | -
Iron (III) transport via ABC system (GTP) (periplasm) | Iron (Fe3+) [periplasm] + GTP [cytosol] + H2O [cytosol] => Iron (Fe3+) [cytosol] + GDP [cytosol] + H+ [cytosol] + Phosphate [cytosol] | several | - | NOEGBLFC_04394 | -
Enterochelin transport2 via ABC system periplasm | ATP [cytosol] + Enterochelin [cytosol] + H2O [cytosol] => ADP [cytosol] + Enterochelin [periplasm] + H+ [cytosol] + Phosphate [cytosol] | several | - | NOEGBLFC_04130 | -
Enterochelin transport (secretion) | Enterochelin [cytosol] + H+ [periplasm] => Enterochelin [periplasm] + H+ [cytosol] | several | - | NOEGBLFC_02752 | -
FMN transporter, periplasm | FMN C17H19N4O9P [cytosol] => FMN C17H19N4O9P [periplasm] | several | - | NOEGBLFC_03963 | -
Formamide transport | Formamide [cytosol] <=> Formamide [periplasm] | several | - | - | -
Fructoselysine transport via proton symport (periplasm) | Fructoselysine [periplasm] + H+ [periplasm] => Fructoselysine [cytosol] + H+ [cytosol] | several | - | - | -
D-fructuronate transport via proton symport, reversible (periplasm) | D-Fructuronate [periplasm] + H+ [periplasm] => D-Fructuronate [cytosol] + H+ [cytosol] | several | - | - | -
L-fucose transport via proton symport (periplasm) | L-Fucose [periplasm] + H+ [periplasm] => L-Fucose [cytosol] + H+ [cytosol] | several | - | - | -
Fumarate transport via proton symport (2 H) (periplasm) | Fumarate [periplasm] + 2 H+ [periplasm] => Fumarate [cytosol] + 2 H+ [cytosol] | several | - | NOEGBLFC_00315 | -
Succinate:fumarate antiporter (periplasm) | Fumarate [periplasm] + Succinate [cytosol] <=> Fumarate [cytosol] + Succinate [periplasm] | several | - | NOEGBLFC_04573 | -
Succinate transport via proton symport (2 H) (periplasm) | 2 H+ [periplasm] + Succinate [periplasm] => 2 H+ [cytosol] + Succinate [cytosol] | several | - | NOEGBLFC_00315 or NOEGBLFC_03282 | -
Succinate:malate antiporter (periplasm) | L-Malate [periplasm] + Succinate [cytosol] <=> L-Malate [cytosol] + Succinate [periplasm] | several | - | - | -
Succintate transport via proton symport (3 H) (periplasm) | 3 H+ [periplasm] + Succinate [periplasm] => 3 H+ [cytosol] + Succinate [cytosol] | several | - | NOEGBLFC_04573 | -
Tartrate/succinate antiporter (periplasm) | Succinate [cytosol] + L-tartrate [periplasm] <=> Succinate [periplasm] + L-tartrate [cytosol] | several | - | NOEGBLFC_02937 | -
Fumarate transport via proton symport (3 H) (periplasm) | Fumarate [periplasm] + 3 H+ [periplasm] => Fumarate [cytosol] + 3 H+ [cytosol] | several | - | NOEGBLFC_04573 | -
Sn-glycerol-3-phosphocholine transport via ABC system (periplasm) | ATP [cytosol] + Sn-Glycero-3-phosphocholine [periplasm] + H2O [cytosol] => ADP [cytosol] + Sn-Glycero-3-phosphocholine [cytosol] + H+ [cytosol] + Phosphate [cytosol] | several | - | NOEGBLFC_00126 and NOEGBLFC_00127 and NOEGBLFC_00128 and NOEGBLFC_00129 | -
Sn-glycerol-3-phosphoethanolamine transport via ABC system (periplasm) | ATP [cytosol] + Sn-Glycero-3-phosphoethanolamine [periplasm] + H2O [cytosol] => ADP [cytosol] + Sn-Glycero-3-phosphoethanolamine [cytosol] + H+ [cytosol] + Phosphate [cytosol] | several | - | NOEGBLFC_00126 and NOEGBLFC_00127 and NOEGBLFC_00128 and NOEGBLFC_00129 | -
Sn-glycerol-3-phosphoglycerol transport via ABC system (periplasm) | ATP [cytosol] + Glycerophosphoglycerol [periplasm] + H2O [cytosol] => ADP [cytosol] + Glycerophosphoglycerol [cytosol] + H+ [cytosol] + Phosphate [cytosol] | several | - | NOEGBLFC_00126 and NOEGBLFC_00127 and NOEGBLFC_00128 and NOEGBLFC_00129 | -
Sn-glycerol-3-phosphoethanolamine transport via ABC system (periplasm) | ATP [cytosol] + Sn-Glycero-3-phospho-1-inositol [periplasm] + H2O [cytosol] => ADP [cytosol] + Sn-Glycero-3-phospho-1-inositol [cytosol] + H+ [cytosol] + Phosphate [cytosol] | several | - | NOEGBLFC_00126 and NOEGBLFC_00127 and NOEGBLFC_00128 and NOEGBLFC_00129 | -
Sn-glycerol-3-phosphoserine transport via ABC system (periplasm) | ATP [cytosol] + Glycerophosphoserine [periplasm] + H2O [cytosol] => ADP [cytosol] + Glycerophosphoserine [cytosol] + H+ [cytosol] + Phosphate [cytosol] | several | - | NOEGBLFC_00126 and NOEGBLFC_00127 and NOEGBLFC_00128 and NOEGBLFC_00129 | -
Glucose-6-phosphate transport via phosphate antiport (periplasm) | D-Glucose 6-phosphate [periplasm] + 2 Phosphate [cytosol] => D-Glucose 6-phosphate [cytosol] + 2 Phosphate [periplasm] | several | - | - | -
L-galactonate transport via proton symport (periplasm) | L-Galactonate [periplasm] + H+ [periplasm] => L-Galactonate [cytosol] + H+ [cytosol] | several | - | NOEGBLFC_00164 | -
D-galactonate transport via proton symport (periplasm) | D-Galactonate [periplasm] + H+ [periplasm] => D-Galactonate [cytosol] + H+ [cytosol] | several | - | NOEGBLFC_03370 | -
D-galactarte transport via proton symport, reversible (periplasm) | D-Galactarate [periplasm] + H+ [periplasm] => D-Galactarate [cytosol] + H+ [cytosol] | several | - | NOEGBLFC_03370 | -
D-galacturonate transport via proton symport, reversible (periplasm) | D-Galacturonate [periplasm] + H+ [periplasm] => D-Galacturonate [cytosol] + H+ [cytosol] | several | - | NOEGBLFC_01960 or NOEGBLFC_02482 | -
D-galactose transport via ABC system (periplasm) | ATP [cytosol] + D-Galactose [periplasm] + H2O [cytosol] => ADP [cytosol] + D-Galactose [cytosol] + H+ [cytosol] + Phosphate [cytosol] | several | 3.6.3.17 | (NOEGBLFC_03112 and NOEGBLFC_03113) or (NOEGBLFC_04072 and NOEGBLFC_04074) or (NOEGBLFC_03111 and NOEGBLFC_03113 and NOEGBLFC_03114) or (NOEGBLFC_04072 and NOEGBLFC_04073 and NOEGBLFC_04074) or (NOEGBLFC_03111 and NOEGBLFC_03112 and NOEGBLFC_03113 and NOEGBLFC_03114) | -
D-galactose transport in via proton symport (periplasm) | D-Galactose [periplasm] + H+ [periplasm] => D-Galactose [cytosol] + H+ [cytosol] | several | - | NOEGBLFC_01733 | -